# Degradation of aromatic compounds - Brucella abortus bv. 9 C68
KEGG pathway babu01220
Organism: Brucella abortus bv. 9 C68 (Prokaryotes > Bacteria > Alphaproteobacteria > Brucella)
Derived from the reference map by orthology, which does not show that the pathway is active here.
Class: Pathway map

Microorganisms are known to be capable of degrading diverse chemical substances including man-made chemicals in the environment that are mostly aromatic compounds. This diagram illustrates combination patterns of reaction modules for biodegradation of aromatic compounds, consisting of three main types of ring dihydroxylation modules, followed by meta- or ortho-cleavage modules, together with an optional preprocessing module for converting methyl group to carboxyl group on the aromatic ring.

Reactions:
Catechol => 2-Hydroxymuconate semialdehyde. Catechol + Oxygen <=> 2-Hydroxymuconate semialdehyde (R00816, EC 1.13.11.2). Catalysed by catechol 2,3-dioxygenase: DK53_844.
4-Methylcatechol => 2-Hydroxy-5-methyl-cis,cis-muconic semialdehyde. 4-Methylcatechol + Oxygen <=> 2-Hydroxy-5-methyl-cis,cis-muconic semialdehyde (R05295, EC 1.13.11.2). Catalysed by catechol 2,3-dioxygenase: DK53_844.
trans-Cinnamate => cis-3-(3-Carboxyethenyl)-3,5-cyclohexadiene-1,2-diol. trans-Cinnamate + Oxygen + NADH + H+ <=> cis-3-(3-Carboxyethenyl)-3,5-cyclohexadiene-1,2-diol + NAD+ (R06783, EC 1.14.12.19). Catalysed by 3-phenylpropionate/trans-cinnamate dioxygenase ferredoxin reductase component: thcD (DK53_2494).
2-Hydroxy-5-carboxymethylmuconate semialdehyde => 5-Carboxymethyl-2-hydroxymuconate. 2-Hydroxy-5-carboxymethylmuconate semialdehyde + NAD+ + H2O <=> 5-Carboxymethyl-2-hydroxymuconate + NADH + H+ (R04418, EC 1.2.1.60). Catalysed by 5-carboxymethyl-2-hydroxymuconic-semialdehyde dehydrogenase: hpaE (DK53_3174).
5-Carboxymethyl-2-hydroxymuconate <=> 5-Carboxy-2-oxohept-3-enedioate (R04379, EC 5.3.3.10). Catalysed by 5-carboxymethyl-2-hydroxymuconate isomerase: DK53_3173.
2-Oxo-2,3-dihydrofuran-5-acetate => 3-Oxoadipate. 2-Oxo-2,3-dihydrofuran-5-acetate + H2O <=> 3-Oxoadipate (R02991, EC 3.1.1.24). Catalysed by 3-oxoadipate enol-lactonase: pcaD (DK53_2573).
3,4-Dihydroxybenzoate => 3-Carboxy-cis,cis-muconate. 3,4-Dihydroxybenzoate + Oxygen <=> 3-Carboxy-cis,cis-muconate (R01631, EC 1.13.11.3). Catalysed by protocatechuate 3,4-dioxygenase, alpha subunit: pcaG (DK53_2569); protocatechuate 3,4-dioxygenase, beta subunit: pcaH (DK53_2570).
3-Carboxy-cis,cis-muconate => 2-Carboxy-2,5-dihydro-5-oxofuran-2-acetate. 2-Carboxy-2,5-dihydro-5-oxofuran-2-acetate <=> 3-Carboxy-cis,cis-muconate (R03307, EC 5.5.1.2). Catalysed by 3-carboxy-cis,cis-muconate cycloisomerase: pcaB (DK53_2568).
2-Carboxy-2,5-dihydro-5-oxofuran-2-acetate => 2-Oxo-2,3-dihydrofuran-5-acetate. 2-Carboxy-2,5-dihydro-5-oxofuran-2-acetate <=> 2-Oxo-2,3-dihydrofuran-5-acetate + CO2 (R03470, EC 4.1.1.44). Catalysed by 4-carboxymuconolactone decarboxylase: pcaC (DK53_2572).
4-Hydroxybenzoate => 3,4-Dihydroxybenzoate. 4-Hydroxybenzoate + Oxygen + NADPH + H+ <=> 3,4-Dihydroxybenzoate + NADP+ + H2O (R01298, EC 1.14.13.2). Catalysed by p-hydroxybenzoate 3-monooxygenase: pobA (DK53_2575).
2,3-Dihydroxytoluene => 2-Hydroxy-6-keto-2,4-heptadienoate. 2,3-Dihydroxytoluene + Oxygen <=> 2-Hydroxy-6-keto-2,4-heptadienoate (R04089, EC 1.13.11.2). Catalysed by catechol 2,3-dioxygenase: DK53_844.
Phenol => 4-Hydroxybenzoate. 4-Hydroxybenzoate <=> Phenol + CO2 (R01238, EC 4.1.1.61). Catalysed by flavin prenyltransferase: DK53_2860.
3-Vinylcatechol => 2-Hydroxy-6-oxoocta-2,4,7-trienoate. 3-Vinylcatechol + Oxygen <=> 2-Hydroxy-6-oxoocta-2,4,7-trienoate (R05404, EC 1.13.11.2). Catalysed by catechol 2,3-dioxygenase: DK53_844.
Phenylpropanoate => cis-3-(Carboxy-ethyl)-3,5-cyclo-hexadiene-1,2-diol. Phenylpropanoate + Oxygen + NADH + H+ <=> cis-3-(Carboxy-ethyl)-3,5-cyclo-hexadiene-1,2-diol + NAD+ (R06782, EC 1.14.12.19). Catalysed by 3-phenylpropionate/trans-cinnamate dioxygenase ferredoxin reductase component: thcD.
1-Hydroxymethylnaphthalene => 1-Naphthaldehyde. 1-Hydroxymethylnaphthalene + NAD+ <=> 1-Naphthaldehyde + NADH + H+ (R06917, EC 1.1.1.1). Catalysed by S-(hydroxymethyl)glutathione dehydrogenase / alcohol dehydrogenase: DK53_142; alcohol dehydrogenase, propanol-preferring: DK53_1051, DK53_212.
(2-Naphthyl)methanol => 2-Naphthaldehyde. (2-Naphthyl)methanol + NAD+ <=> 2-Naphthaldehyde + NADH + H+ (R06927, EC 1.1.1.1). Catalysed by S-(hydroxymethyl)glutathione dehydrogenase / alcohol dehydrogenase: DK53_142; alcohol dehydrogenase, propanol-preferring: DK53_1051, DK53_212.
